AGORA2 Mycobacterium abscessus M152: Ubiquinone and other terpenoid-quinone biosynthesis
Organism: Mycobacterium abscessus M152
19 reactions and 11 genes.
Reactions are grouped by the subsystem they have in other AGORA2 strains.

- 2-Demethylmenaquinol 8 + S-Adenosyl-L-methionine => S-Adenosyl-L-homocysteine + H+ + Menaquinol 8 in the cytoplasm. S-adenosylmethione:2-demthylmenaquinole methyltransferase (menaquinone 8) (EC 2.1.1.163), no gene assigned. MetaNetX MNXR710.
- 2-Demethylmenaquinone 8 + S-Adenosyl-L-methionine <=> S-Adenosyl-L-homocysteine + H+ + Menaquinone 8 in the cytoplasm. S-adenosylmethione:2-demthylmenaquinone methyltransferase (menaquinone 8), encoded by 1176125.3.1901.peg. MetaNetX MNXR68360.
- chorismate => 4-hydroxybenzoate + Pyruvate in the cytoplasm. Chorismate pyruvate lyase (EC 4.1.3.40), no gene assigned. MetaNetX MNXR1161.
- 4-hydroxybenzoate + all-trans-Octaprenyl diphosphate => 3-Octaprenyl-4-hydroxybenzoate + Diphosphate in the cytoplasm. Hydroxybenzoate octaprenyltransferase (EC 2.5.1.39), no gene assigned. MetaNetX MNXR55621.
- 3-Octaprenyl-4-hydroxybenzoate + H+ => 2-Octaprenylphenol + CO2 in the cytoplasm. Octaprenyl-hydroxybenzoate decarboxylase (EC 4.1.1.-), no gene assigned. MetaNetX MNXR3978.
- 2-Octaprenylphenol + 2 ATP + 3 H2O + NAD+ => 2-Octaprenyl-6-hydroxyphenol + 2 ADP + 3 H+ + NADH + 2 phosphate in the cytoplasm. 2-Octaprenylphenol hydroxylase (anaerobic), no gene assigned. MetaNetX MNXR3981.
- 2-Octaprenyl-6-hydroxyphenol + S-Adenosyl-L-methionine => 2-Octaprenyl-6-methoxyphenol + S-Adenosyl-L-homocysteine + H+ in the cytoplasm. 2-octaprenyl-6-hydroxyphenol methylase (EC 2.1.1.222, 2.1.1.64), no gene assigned. MetaNetX MNXR3953.
- 2-Octaprenyl-6-methoxyphenol + 2 ATP + 3 H2O + NAD+ => 2-Octaprenyl-6-methoxy-1,4-benzoquinol + 2 ADP + 3 H+ + NADH + 2 phosphate in the cytoplasm. 2-octaprenyl-6-methoxyphenol hydroxylase (anaerobic) (EC 1.14.13.-), no gene assigned.
- 2-Octaprenyl-6-methoxy-1,4-benzoquinol + S-Adenosyl-L-methionine => 2-Octaprenyl-3-methyl-6-methoxy- 1,4-benzoquinol + S-Adenosyl-L-homocysteine + H+ in the cytoplasm. 2-Octaprenyl-6-methoxy-benzoquinol methylase (EC 2.1.1.201), no gene assigned. MetaNetX MNXR69584.
- 2-Octaprenyl-3-methyl-6-methoxy- 1,4-benzoquinol + 2 ATP + 3 H2O + NAD+ => 2-Octaprenyl-3-methyl-5-hydroxy-6-methoxy-1,4-benzoquinol + 2 ADP + 3 H+ + NADH + 2 phosphate in the cytoplasm. 2-Octaprenyl-3-methyl-6-methoxy-1,4-benzoquinol hydroxylase (anaerobic) (EC 1.14.13.-), no gene assigned. MetaNetX MNXR69587.
- 2-Octaprenyl-3-methyl-5-hydroxy-6-methoxy-1,4-benzoquinol + S-Adenosyl-L-methionine => S-Adenosyl-L-homocysteine + H+ + Ubiquinol-8 in the cytoplasm. 3-Dimethylubiquinonol 3-methyltransferase (EC 2.1.1.64), no gene assigned. MetaNetX MNXR1632.
- chorismate <=> Isochorismate in the cytoplasm. isochorismate synthase (EC 5.4.99.6), encoded by 1176125.3.1497.peg. MetaNetX MNXR3070.
- 2-Oxoglutarate + H+ + Isochorismate => 2-Succinyl-5-enolpyruvyl-6-hydroxy-3-cyclohexene-1-carboxylate + CO2 in the cytoplasm. 2-succinyl-5-enolpyruvyl-6-hydroxy-3-cyclohexene-1-carboxylic-acid synthase (EC 2.2.1.9), encoded by 1176125.3.1904.peg. MetaNetX MNXR57284.
- 2-Succinyl-5-enolpyruvyl-6-hydroxy-3-cyclohexene-1-carboxylate => 2-Succinyl-6-hydroxy-2,4-cyclohexadiene-1-carboxylate + Pyruvate in the cytoplasm. 2-succinyl-6-hydroxy-2,4-cyclohexadiene-1-carboxylate synthase (EC 4.2.99.20), encoded by 1176125.3.1905.peg or 1176125.3.4491.peg. MetaNetX MNXR57288.
- 2-Succinyl-6-hydroxy-2,4-cyclohexadiene-1-carboxylate => H2O + o-Succinylbenzoate in the cytoplasm. O-succinylbenzoate-CoA synthase (EC 4.2.1.-), encoded by 1176125.3.1906.peg. MetaNetX MNXR4945.
- ATP + CoA + o-Succinylbenzoate => AMP + Diphosphate + O-Succinylbenzoyl-CoA in the cytoplasm. o-succinylbenzoate-CoA ligase (EC 6.2.1.26), encoded by 1176125.3.3966.peg or 1176125.3.4783.peg. MetaNetX MNXR4944.
- H+ + O-Succinylbenzoyl-CoA => 1,4-Dihydroxy-2-naphthoyl-CoA + H2O in the cytoplasm. 1,4-dihydroxy-2-naphthoyl-CoA synthase, encoded by Y1I_RS0109575.
- O-Succinylbenzoyl-CoA => CoA + 1,4-Dihydroxy-2-naphthoate in the cytoplasm. naphthoate synthase (EC 4.1.3.36), encoded by 1176125.3.1916.peg. MetaNetX MNXR3857.
- 1,4-Dihydroxy-2-naphthoate + all-trans-Octaprenyl diphosphate => 2-Demethylmenaquinone 8 + CO2 + H+ + Diphosphate in the cytoplasm. 1,4-dihydroxy-2-naphthoate octaprenyltransferase, encoded by 1176125.3.4789.peg.

Genes: 1176125.3.1901.peg, 1176125.3.4789.peg, Y1I_RS0109575, 1176125.3.1497.peg, 1176125.3.1916.peg, 1176125.3.1904.peg, 1176125.3.1905.peg, 1176125.3.4491.peg, 1176125.3.3966.peg, 1176125.3.4783.peg, 1176125.3.1906.peg